A KEGG organism pathway
Organism: Rhizobium sp. K102 (Prokaryotes > Bacteria > Alphaproteobacteria > Rhizobium)
Genes are placed on KEGG's reference pathway by orthology. The organism may not use every step.
Only part of this genome's gene assignments is listed here.

## Genes
pnp (MHI61_23205): polyribonucleotide nucleotidyltransferase [K00962; EC 2.7.7.8]
eno (MHI61_12415): enolase 1/2/3 [K01689; EC 4.2.1.11]
eno (MHI61_13655): enolase 1/2/3 [K01689; EC 4.2.1.11]
rho (MHI61_23825): transcription termination factor Rho [K03628]
recQ (MHI61_08645): ATP-dependent DNA helicase RecQ [K03654; EC 5.6.2.4]
dnaK (MHI61_23030): molecular chaperone DnaK [K04043]
groL (MHI61_16905): chaperonin GroEL [K04077; EC 5.6.1.7]
groL (MHI61_19470): chaperonin GroEL [K04077; EC 5.6.1.7]
groL (MHI61_27870): chaperonin GroEL [K04077; EC 5.6.1.7]
ppk2 (MHI61_20960): polyphosphate kinase [K22468; EC 2.7.4.34]
ppk2 (MHI61_31325): polyphosphate kinase [K22468; EC 2.7.4.34]

Name of this pathway: RNA degradation - Rhizobium sp. K102
KEGG pathway rhik03018
Class: Genetic Information Processing > Folding, sorting and degradation
